79880.20 (emmamglass/ProbioticsAndWomensHealth): Lysine degradation
Organism: Shouchella clausii
5 reactions and 6 genes.
The model file names no subsystems; reactions are grouped by the subsystem or pathway that their identifiers have in BiGG, VMH, KEGG or MetaCyc, so a group may be only a fragment of its pathway.
Identifiers like bcl:ABC0331 are KEGG genes, often of other species, which seem to stand in for this genome's matching genes.

1. glutarate-semialdehyde:NAD+ oxidoreductase (rxn01729_c), EC 1.2.1.20
   5-Oxopentanoate + H2O + NAD <=> Glutarate + NADH + 2 H+  (cytosol)
   Genes: bcl:ABC0331 or bcl:ABC1452 or bce:BC2241

2. 2,5-Diaminohexanoate:NAD+ oxidoreductase (deaminating) (rxn03204_c), EC 1.4.1.12
   2,5-Diaminohexanoate + H2O + NAD <=> 2-Amino-5-oxohexanoate + NADH + NH3 + H+  (cytosol)
   Genes: bcl:ABC0939

3. 2,5-Diaminohexanoate:NADP+ oxidoreductase (deaminating) (rxn03205_c), EC 1.4.1.12
   H2O + NADP + 2,5-Diaminohexanoate <=> NADPH + NH3 + H+ + 2-Amino-5-oxohexanoate  (cytosol)
   Genes: bcl:ABC0939

4. D-Lysine:2-oxocarboxylate aminotransferase (rxn11968_c), EC 2.6.1.21
   D-Lysine + 2-Oxo acid <=> 2-Oxo-6-aminocaproate + D-Amino acid  (cytosol)
   Genes: bcl:ABC2489

5. L-lysine 6-monooxygenase (NADPH) (rxn17089_c), EC 1.14.13.59
   NADPH + O2 + L-Lysine => N6-Hydroxy-L-lysine + H2O + NADP  (cytosol)
   Genes: bcl:ABC1280

Genes: bcl:ABC0331, bcl:ABC1452, bce:BC2241, bcl:ABC0939, bcl:ABC2489, bcl:ABC1280